Phosphonate and phosphinate metabolism in an organism or community that the file does not name
Subsystem of BPE_RA4 (Devlin-Moyer/macaw), a genome-scale metabolic model of an organism or community that the file does not name. It holds 5 reactions and 40 genes.

1. 2-Phosphonoacetaldehyde phosphonohydrolase, EC 3.11.1.1
   H2O + Phosphonoacetaldehyde <=> Orthophosphate + Acetaldehyde  (system)
   Genes: BP2275

2. acetyl-CoA:demethylphosphinothricin N-acetyltransferase, EC 2.3.1.183
   Acetyl-CoA + Demethylphosphinothricin <=> CoA + N-Acetyldemethylphosphinothricin  (system)
   Genes: BP0213 or BP2495

3. acetyl-CoA:phosphinothricin N-acetyltransferase, EC 2.3.1.183
   Acetyl-CoA + L-Phosphinothricin <=> CoA + N-Acetylphosphinothricin  (system)
   Genes: BP0213 or BP2495

4. ATP:methylphosphonate 5-triphosphoribosyltransferase, EC 2.7.8.37
   ATP + Methylphosphonate => Adenine + alpha-D-Ribose 1-methylphosphonate 5-triphosphate  (system)
   Genes: BP2397 or BP3460 or BP0723 or BP2591 or BP1826 or BP2296 or BP1986 or BP3240 or BP3718 or BP1575 or BP1108 or BP3034 or BP1706 or BP1181 or BP3828 or BP0768 or BP2816 or BP1855 or BP1761 or BP1534 or BP3832 or BP1362 or BP1510 or BP2551 or BP1930 or BP0969 or BP2057 or BP2347 or BP1457 or BP3676 or BP1479 or BP1284 or BP0054 or BP0462 or BP2867 or BP3859

5. 2-amino-1-hydroxyethylphosphonate:oxygen 1-oxidoreductase (glycine-forming), EC 1.13.11.78
   Oxygen + (2-Amino-1-hydroxyethyl)phosphonate => Orthophosphate + Glycine  (system)
   Genes: BP2279

Genes: BP2275, BP0213, BP2495, BP2397, BP3460, BP0723, BP2591, BP1826, BP2296, BP1986, BP3240, BP3718, BP1575, BP1108, BP3034, BP1706, BP1181, BP3828, BP0768, BP2816, BP1855, BP1761, BP1534, BP3832, BP1362, BP1510, BP2551, BP1930, BP0969, BP2057, BP2347, BP1457, BP3676, BP1479, BP1284, BP0054, BP0462, BP2867, BP3859, BP2279